ATP-driven transport in an organism or community that the file does not name
Subsystem of SRR9274765.asm1 (Gibbons-Lab/2021_microbiome_course_data), a genome-scale metabolic model of an organism or community that the file does not name. It holds 10 reactions and 7 genes.
The model file names no subsystems; reactions are grouped by the subsystem or pathway that their identifiers have in BiGG, VMH, KEGG or MetaCyc, so a group may be only a fragment of its pathway.

- L-Arginine [extracellular space] + ATP [cytosol] + H2O [cytosol] -> ADP [cytosol] + L-Arginine [cytosol] + H+ [cytosol] + Phosphate [cytosol]. L-arginine transport via ABC system (EC 3.6.3.21), encoded by k141_129_7 or k141_136_32 or k141_149_18 or k141_60_35 or k141_90_30.
- L-Asparagine [extracellular space] + ATP [cytosol] + H2O [cytosol] -> ADP [cytosol] + L-Asparagine [cytosol] + H+ [cytosol] + Phosphate [cytosol]. L-asparagine transport via ABC system, encoded by k141_129_7 or k141_149_18 or k141_90_30.
- ATP [cytosol] + Glycine [extracellular space] + H2O [cytosol] -> ADP [cytosol] + Glycine [cytosol] + H+ [cytosol] + Phosphate [cytosol]. Glycine transport via ABC system, encoded by k141_129_7 or k141_149_18 or k141_90_30.
- ATP [cytosol] + H2O [cytosol] + L-Lysine [extracellular space] -> ADP [cytosol] + H+ [cytosol] + L-Lysine [cytosol] + Phosphate [cytosol]. L-lysine transport via ABC system (EC 3.6.3.21), encoded by k141_129_7 or k141_149_18 or k141_90_30.
- ATP [cytosol] + H2O [cytosol] + Sodium [extracellular space] -> ADP [cytosol] + H+ [cytosol] + Sodium [cytosol] + Phosphate [cytosol]. NAabc, encoded by k141_113_28.
- ATP [cytosol] + H2O [cytosol] + L-Phenylalanine [extracellular space] -> ADP [cytosol] + H+ [cytosol] + L-Phenylalanine [cytosol] + Phosphate [cytosol]. PHEabc, encoded by k141_129_7 or k141_149_18 or k141_90_30.
- ATP [cytosol] + H2O [cytosol] + L-Serine [extracellular space] -> ADP [cytosol] + H+ [cytosol] + Phosphate [cytosol] + L-Serine [cytosol]. L-serine transport via ABC system, encoded by k141_129_7 or k141_149_18 or k141_90_30.
- ATP [cytosol] + H2O [cytosol] + L-Threonine [extracellular space] -> ADP [cytosol] + H+ [cytosol] + Phosphate [cytosol] + L-Threonine [cytosol]. L-threonine transport via ABC system, encoded by k141_129_7 or k141_149_18 or k141_90_28 or k141_90_30.
- ATP [cytosol] + H2O [cytosol] + L-Tryptophan [extracellular space] -> ADP [cytosol] + H+ [cytosol] + Phosphate [cytosol] + L-Tryptophan [cytosol]. TRPabc, encoded by k141_129_7 or k141_149_18 or k141_90_30.
- ATP [cytosol] + H2O [cytosol] + L-Tyrosine [extracellular space] -> ADP [cytosol] + H+ [cytosol] + Phosphate [cytosol] + L-Tyrosine [cytosol]. TYRabc, encoded by k141_129_7 or k141_149_18 or k141_90_30.